One subsystem of Path2Models BMID000000142538, a genome-scale metabolic model of Oligotropha carboxidovorans (strain OM4): 2 reactions and 1 gene.
The model assigns no subsystems; reactions are grouped by the KEGG pathway of their KEGG reaction, so a group may be only a fragment of its pathway. Arrows are two-way because the pipeline did not curate directions.

- glycocholate + H2O ⇌ glycine + cholate in the intracellular. Glycocholate amidohydrolase (EC 3.5.1.24), encoded by OCA4_c10580.
- H2O + Taurocholate ⇌ taurine + cholate in the intracellular. Taurocholate amidohydrolase (EC 3.5.1.24), encoded by OCA4_c10580.

Subsystem: Primary bile acid biosynthesis